One subsystem of Streptomyces_YR139_pacbio.gbk_genome_proteins_newids (pranjan77/syncom_tests), a genome-scale metabolic model of an organism or community that the file does not name: 5 reactions and 3 genes.
The model file names no subsystems; reactions are grouped by the subsystem or pathway that their identifiers have in BiGG, VMH, KEGG or MetaCyc, so a group may be only a fragment of its pathway.

1. Glycerol 3 phosphate dehydrogenase  NAD, EC 1.1.1.8, 1.1.1.94
   Dihydroxyacetone phosphate + H+ + NADH <=> Glycerol 3-phosphate + NAD+  (cytosol)
   Genes: Streptomyces_YR139_pacbio_PROKKA_03521

2. Phosphatidylglycerol synthase (n-C16:0), EC 2.7.8.5
   CDP-1,2-dihexadecanoylglycerol + Glycerol 3-phosphate => CMP + H+ + Phosphatidylglycerophosphate (dihexadecanoyl, n-C16:0)  (cytosol)
   Genes: Streptomyces_YR139_pacbio_PROKKA_01294 or Streptomyces_YR139_pacbio_PROKKA_03731

3. Phosphatidylglycerol phosphate phosphatase (n-C16:0), EC 3.1.3.27
   H2O + Phosphatidylglycerophosphate (dihexadecanoyl, n-C16:0) => Phosphatidylglycerol (dihexadecanoyl, n-C16:0) + Phosphate  (cytosol)

4. Cardiolipin synthase (n-C16:0)
   2 Phosphatidylglycerol (dihexadecanoyl, n-C16:0) <=> Cardiolipin (tetrahexadecanoyl, n-C16:0) + Glycerol  (cytosol)

5. CLS
   CDP-1,2-dihexadecanoylglycerol + Phosphatidylglycerol (dihexadecanoyl, n-C16:0) <=> Cardiolipin (tetrahexadecanoyl, n-C16:0) + CMP + H+  (cytosol)

Subsystem: Glycerophospholipid metabolism